GCF_009874135.1 (pascalaldo/bigg_models_data): Transport, extracellular
Organism: an organism or community that the file does not name
31 reactions and 51 genes.
The model file names no subsystems; reactions are grouped by the subsystem or pathway that their identifiers have in BiGG, VMH, KEGG or MetaCyc, so a group may be only a fragment of its pathway.

- Acetaldehyde [extracellular space] <-> Acetaldehyde [cytosol]. Acetaldehyde reversible transport, spontaneous (no gene).
- N-Acetyl-D-mannosamine [extracellular space] + Phosphoenolpyruvate [cytosol] -> N-Acetyl-D-mannosamine 6-phosphate [cytosol] + Pyruvate [cytosol]. N-acetyl-D-mannosamine transport via PTS, encoded by CLOINNGCF_009874135_10025 or (CLOINNGCF_009874135_12735 and CLOINNGCF_009874135_15375).
- N-Acetylneuraminate [extracellular space] + H+ [extracellular space] -> N-Acetylneuraminate [cytosol] + H+ [cytosol]. N-acetylneuraminate proton symport, encoded by CLOINNGCF_009874135_18235.
- L-Alanine [extracellular space] + H+ [extracellular space] -> L-Alanine [cytosol] + H+ [cytosol]. L alanine reversible transport via proton symport, encoded by CLOINNGCF_009874135_02680 or CLOINNGCF_009874135_21030.
- L-Alanine [extracellular space] + Sodium [extracellular space] -> L-Alanine [cytosol] + Sodium [cytosol]. Alanine-Sodium symporter, encoded by CLOINNGCF_009874135_02680 or CLOINNGCF_009874135_21030.
- Biotin [extracellular space] + H+ [extracellular space] -> Biotin [cytosol] + H+ [cytosol]. Biotin uptake, encoded by CLOINNGCF_009874135_11725.
- Benzoate [extracellular space] <-> Benzoate [cytosol]. Benzoate transport (diffusion), spontaneous (no gene).
- CO2 [extracellular space] <-> CO2 [cytosol]. CO2 transporter via diffusion, spontaneous (no gene).
- ATP [cytosol] + Deoxyribose [extracellular space] + H2O [cytosol] -> ADP [cytosol] + Deoxyribose [cytosol] + H+ [cytosol] + Phosphate [cytosol]. Deoxyribose transport via ABC system, encoded by CLOINNGCF_009874135_03950 and CLOINNGCF_009874135_13170.
- Fe2+ [extracellular space] -> Fe2+ [cytosol]. Iron  II  transport, encoded by CLOINNGCF_009874135_02665 or CLOINNGCF_009874135_06440 or CLOINNGCF_009874135_07010 or CLOINNGCF_009874135_10055 or CLOINNGCF_009874135_10060 or CLOINNGCF_009874135_10065 or CLOINNGCF_009874135_16225 or CLOINNGCF_009874135_21805 or CLOINNGCF_009874135_21810.
- D-Fructose [extracellular space] + Phosphoenolpyruvate [cytosol] -> D-Fructose 6-phosphate [cytosol] + Pyruvate [cytosol]. Fructose transport via PEP:Pyr PTS (f6p generating), encoded by CLOINNGCF_009874135_09485 or (CLOINNGCF_009874135_03870 and CLOINNGCF_009874135_03875) or (CLOINNGCF_009874135_12040 and CLOINNGCF_009874135_12045) or (CLOINNGCF_009874135_03080 and CLOINNGCF_009874135_03085 and CLOINNGCF_009874135_06480) or (CLOINNGCF_009874135_05335 and CLOINNGCF_009874135_05805 and CLOINNGCF_009874135_14270) or (CLOINNGCF_009874135_07250 and CLOINNGCF_009874135_07255 and CLOINNGCF_009874135_09955 and CLOINNGCF_009874135_11030) or (CLOINNGCF_009874135_11130 and CLOINNGCF_009874135_16795 and CLOINNGCF_009874135_17450 and CLOINNGCF_009874135_19655) or (CLOINNGCF_009874135_22085 and CLOINNGCF_009874135_22090 and CLOINNGCF_009874135_22095 and CLOINNGCF_009874135_22105).
- Glycine [extracellular space] + H+ [extracellular space] -> Glycine [cytosol] + H+ [cytosol]. Glycine reversible transport via proton symport, encoded by CLOINNGCF_009874135_02680.
- Guanine [extracellular space] <-> Guanine [cytosol]. Guanine transport, encoded by CLOINNGCF_009874135_03735.
- Guanine [extracellular space] + H+ [extracellular space] -> Guanine [cytosol] + H+ [cytosol]. Guanine reversible transport via proton symport, encoded by CLOINNGCF_009874135_18720.
- H2O [extracellular space] <-> H2O [cytosol]. H2O transport via diffusion, spontaneous (no gene).
- H+ [extracellular space] + Hypoxanthine [extracellular space] -> H+ [cytosol] + Hypoxanthine [cytosol]. Hypoxanthine reversible transport via proton symport, encoded by CLOINNGCF_009874135_18720.
- H+ [extracellular space] + Potassium [extracellular space] -> H+ [cytosol] + Potassium [cytosol]. Potassium reversible transport  via proton symport, encoded by CLOINNGCF_009874135_20430.
- H+ [extracellular space] + Maltose [extracellular space] -> H+ [cytosol] + Maltose [cytosol]. Maltose transport in via proton symport, encoded by CLOINNGCF_009874135_18235.
- H+ [extracellular space] + D-Mannose [extracellular space] -> H+ [cytosol] + D-Mannose [cytosol]. D mannose transport in via proton symport, encoded by CLOINNGCF_009874135_18235.
- Ammonium [extracellular space] <-> Ammonium [cytosol]. Ammonia reversible transport, encoded by CLOINNGCF_009874135_12980.
- Protoheme [extracellular space] <-> Protoheme [cytosol]. Heme transport, encoded by CLOINNGCF_009874135_04110.
- H+ [extracellular space] + (R)-Pantothenate [extracellular space] -> H+ [cytosol] + (R)-Pantothenate [cytosol]. Pantothenate reversible transport via proton symport, no gene assigned.
- H+ [extracellular space] + Spermidine [cytosol] -> H+ [cytosol] + Spermidine [extracellular space]. Spermidine transport in via proton antiport, encoded by CLOINNGCF_009874135_08990.
- H+ [extracellular space] + Sucrose [extracellular space] -> H+ [cytosol] + Sucrose [cytosol]. Sucrose transport in via proton symport, encoded by CLOINNGCF_009874135_18235.
- Thymine [extracellular space] <-> Thymine [cytosol]. Thymine reversible transport via facilated diffusion, encoded by CLOINNGCF_009874135_03735.
- Uracil [extracellular space] <-> Uracil [cytosol]. Uracil transport via facilated diffusion, encoded by CLOINNGCF_009874135_03735.
- D-Xylose [extracellular space] <-> D-Xylose [cytosol]. D xylose reversible transport, encoded by CLOINNGCF_009874135_11195 and CLOINNGCF_009874135_18565 and CLOINNGCF_009874135_18570 and CLOINNGCF_009874135_19780.
Boundary reactions, extracellular space, both ways: L-Arabinose; Glycolate; Pyridoxine.
Boundary reactions, cytosol, both ways: D-Aspartate.